CoA synthesis in Myroides odoratimimus CCUG 3837
Subsystem of AGORA2 Myroides odoratimimus CCUG 3837, a genome-scale metabolic model of Myroides odoratimimus CCUG 3837, version 2.01. It holds 11 reactions and 9 genes.
Reactions are grouped by the subsystem they have in other AGORA2 strains.

- 3-methyl-2-oxobutanoate + Water + 5,10-Methylenetetrahydrofolate => 2-Dehydropantoate + 5,6,7,8-Tetrahydrofolate in the cytoplasm. 3-methyl-2-oxobutanoate hydroxymethyltransferase (EC 2.1.2.11), encoded by HMPREF9711_RS14020.
- 2-Dehydropantoate + proton + Nicotinamide adenine dinucleotide phosphate - reduced <=> Nicotinamide adenine dinucleotide phosphate + (R)-Pantoate in the cytoplasm. 2 dehydropantoate 2 reductase (EC 1.1.1.169), encoded by HMPREF9711_RS05725 or HMPREF9711_RS03830.
- beta-alanine + ATP + (R)-Pantoate => AMP + proton + (R)-Pantothenate + Diphosphate in the cytoplasm. pantothenate synthase (EC 6.3.2.1), encoded by HMPREF9711_RS09130.
- ATP + (R)-Pantothenate => D-4-Phosphopantothenate + ADP + proton in the cytoplasm. Pantothenate Kinase (EC 2.7.1.33), encoded by HMPREF9711_RS11470.
- D-4-Phosphopantothenate + ATP + L-cysteine => N-((R)-4-Phosphopantothenoyl)-L-cysteine + AMP + proton + Diphosphate in the cytoplasm. Phosphopantothenate-Cysteine Ligase (EC 6.3.2.-, 6.3.2.5), encoded by HMPREF9711_RS17635.
- N-((R)-4-Phosphopantothenoyl)-L-cysteine + proton => Carbon dioxide + Pantetheine 4-phosphate in the cytoplasm. Phosphopantothenoylcysteine Decarboxylase (EC 4.1.1.36), encoded by HMPREF9711_RS17635 and HMPREF9711_RS17635.
- ATP + proton + Pantetheine 4-phosphate => Dephospho-CoA + Diphosphate in the cytoplasm. Phosphopantetheine Adenylyltransferase (Ec 2.7.7.3), encoded by HMPREF9711_RS12195.
- ATP + Dephospho-CoA => ADP + Coenzyme A + proton in the cytoplasm. Dephospho Coenzyme A Kinase (EC 2.7.1.24), encoded by HMPREF9711_RS01855.
- D-4-Phosphopantothenate + CTP + L-cysteine => N-((R)-4-Phosphopantothenoyl)-L-cysteine + CMP + proton + Diphosphate in the cytoplasm. (R)-4-Phosphopantothenate:L-Cysteine Ligase Ec:6.3.2.5, encoded by HMPREF9711_RS17635.
- apoprotein + Coenzyme A => acyl carrier protein + proton + adenosine 3,5-bismonophosphate(4-) in the cytoplasm. acyl-carrier protein synthase (EC 2.7.8.7), no gene assigned.
- acyl carrier protein + Water => apoprotein + proton + Pantetheine 4-phosphate in the cytoplasm. [acyl-carrier-protein] phosphodiesterase (EC 3.1.4.14), encoded by HMPREF9711_RS06220.

Genes: HMPREF9711_RS06220, HMPREF9711_RS01855, HMPREF9711_RS05725, HMPREF9711_RS03830, HMPREF9711_RS14020, HMPREF9711_RS09130, HMPREF9711_RS11470, HMPREF9711_RS17635, HMPREF9711_RS12195